Alanine, aspartate and glutamate metabolism in Rickettsia prowazekii str. NMRC Madrid E
Subsystem of 1290427.3 (emmamglass/PATHGENN), a genome-scale metabolic model of Rickettsia prowazekii str. NMRC Madrid E. It holds 9 reactions and 8 genes.
The model file names no subsystems; reactions are grouped by the subsystem or pathway that their identifiers have in BiGG, VMH, KEGG or MetaCyc, so a group may be only a fragment of its pathway.
Gene identifiers with a prefix, such as hgn:E6W36_08880, appear to be sequence matches in KEGG and can belong to other species.

1. 2-Oxosuccinamate amidohydrolase, EC 3.5.1.-, 3.5.1.3
   2-Oxosuccinamate + H2O <-> Oxaloacetate + NH3  (cytosol)
   Genes: hgn:E6W36_08880

2. 2-oxoglutarate-glutamate aminotransferase, EC 2.6.1.1
   L-Aspartate + 2-Oxoglutarate <-> L-Glutamate + Oxaloacetate  (cytosol)
   Genes: rpr:RP091

3. GOGAT, EC 1.4.1.13
   NADP + 2 L-Glutamate <-> 2-Oxoglutarate + NADPH + L-Glutamine + H+  (cytosol)
   Genes: cex:CSE_04160 or csn:Cyast_2877

4. Glutamate Dehydrogenase 2, EC 1.4.1.3, 1.4.1.4
   H2O + NADP + L-Glutamate <-> NADPH + NH3 + 2-Oxoglutarate + H+  (cytosol)
   Genes: cex:CSE_04160 or csn:Cyast_2877

5. 2-Oxoglutaramate amidohydrolase, EC 3.5.1.-, 3.5.1.111, 3.5.1.3
   2-Oxoglutaramate + H2O <-> NH3 + 2-Oxoglutarate  (cytosol)
   Genes: hgn:E6W36_08880

6. L-Glutamate:NAD+ oxidoreductase (deaminating), EC 1.4.1.2, 1.4.1.3, 1.4.1.4
   H2O + NAD + L-Glutamate <-> NADH + NH3 + 2-Oxoglutarate + H+  (cytosol)
   Genes: rpr:RP758

7. GLUN, EC 3.5.1.2, 3.5.1.38, 6.3.5.4
   H2O + L-Glutamine -> NH3 + L-Glutamate  (cytosol)
   Genes: haxi:HAALTHF_04080n

8. Glutamate-Ammonia Ligase, EC 6.3.1.2
   ATP + NH3 + L-Glutamate -> ADP + Phosphate + L-Glutamine + H+  (cytosol)
   Genes: rpn:H374_5710

9. L-Aspartate ammonia-lyase, EC 3.5.1.38, 4.3.1.1
   L-Aspartate <-> NH3 + Fumarate  (cytosol)
   Genes: nev:NTE_00759

Genes: cex:CSE_04160, csn:Cyast_2877, hgn:E6W36_08880, rpr:RP091, haxi:HAALTHF_04080n, rpn:H374_5710, nev:NTE_00759, rpr:RP758